One subsystem of Path2Models BMID000000141822, a genome-scale metabolic model of Delftia acidovorans (strain DSM 14801 / SPH-1): 1 reaction and 4 genes.
The model assigns no subsystems; reactions are grouped by the KEGG pathway of their KEGG reaction, so a group may be only a fragment of its pathway. Arrows are two-way because the pipeline did not curate directions.

- indole + D-glyceraldehyde 3-phosphate <-> (1S,2R)-1-C-(indol-3-yl)glycerol 3-phosphate(2-) in the intracellular. (1S,2R)-1-C-(indol-3-yl)glycerol 3-phosphate D-glyceraldehyde-3-phosphate-lyase (EC 4.1.2.8, 4.2.1.20), encoded by trpA [Daci_5244] or MetaCyc_GHK3_3735_MONOMER or MetaCyc_GHK3_5319_MONOMER or MetaCyc_GHK3_5320_MONOMER.

Genes: trpA, MetaCyc_GHK3_3735_MONOMER, MetaCyc_GHK3_5319_MONOMER, MetaCyc_GHK3_5320_MONOMER

Subsystem: Benzoxazinoid biosynthesis